One subsystem of SRR9275558.asm1 (Gibbons-Lab/2021_microbiome_course_data), a genome-scale metabolic model of an organism or community that the file does not name: 7 reactions and 4 genes.
The model file names no subsystems; reactions are grouped by the subsystem or pathway that their identifiers have in BiGG, VMH, KEGG or MetaCyc, so a group may be only a fragment of its pathway.

1. CELBt2
   Cellobiose [extracellular space] + H+ [extracellular space] → Cellobiose [cytosol] + H+ [cytosol]
   Genes: k141_4_44

2. GALt2_3
   Beta D-Galactose [extracellular space] + H+ [extracellular space] → Beta D-Galactose [cytosol] + H+ [cytosol]
   Genes: k141_4_44

3. GLCAt2
   Alpha D-glucose [extracellular space] + H+ [extracellular space] → Alpha D-glucose [cytosol] + H+ [cytosol]
   Genes: k141_4_44

4. MALt3r
   H+ [extracellular space] + L-Malate [cytosol] → H+ [cytosol] + L-Malate [extracellular space]
   Genes: k141_33_4

5. NAt6
   H+ [extracellular space] + Sodium [extracellular space] → H+ [cytosol] + Sodium [cytosol]
   Genes: k141_45_32

6. D sorbitol transport in via proton symport
   H+ [extracellular space] + D-Sorbitol [extracellular space] → H+ [cytosol] + D-Sorbitol [cytosol]
   Genes: k141_4_44

7. XANt3
   Uracil [extracellular space] + Xanthine [extracellular space] → Uracil [cytosol] + Xanthine [cytosol]
   Genes: k141_23_61

Subsystem: Secondary transporters